One subsystem of JX_bin_27_pep (JianfengLiu1/Biohydrogen_GEMs_iMeta), a genome-scale metabolic model of an organism or community that the file does not name: 20 reactions and 15 genes.
The model file names no subsystems; reactions are grouped by the subsystem or pathway that their identifiers have in BiGG, VMH, KEGG or MetaCyc, so a group may be only a fragment of its pathway.

- 10-Formyltetrahydrofolate + 5-Amino-1-(5-Phospho-D-ribosyl)imidazole-4-carboxamide <-> 5-Formamido-1-(5-phospho-D-ribosyl)imidazole-4-carboxamide + 5,6,7,8-Tetrahydrofolate in the cytosol. Phosphoribosylaminoimidazolecarboxamide formyltransferase (EC 2.1.2.3), encoded by JX_bin_27_GM001248.
- H2O + IMP <-> 5-Formamido-1-(5-phospho-D-ribosyl)imidazole-4-carboxamide in the cytosol. IMP cyclohydrolase (EC 2.1.2.3, 3.5.4.10), encoded by JX_bin_27_GM001248.
- 10-Formyltetrahydrofolate + N1-(5-Phospho-D-ribosyl)glycinamide <-> N2-Formyl-N1-(5-phospho-D-ribosyl)glycinamide + H+ + 5,6,7,8-Tetrahydrofolate in the cytosol. Phosphoribosylglycinamide formyltransferase (EC 2.1.2.2), encoded by JX_bin_27_GM001249 or JX_bin_27_GM001250.
- ATP + N2-Formyl-N1-(5-phospho-D-ribosyl)glycinamide + L-Glutamine + H2O -> ADP + 2-(Formamido)-N1-(5-phospho-D-ribosyl)acetamidine + L-Glutamate + 2 H+ + Phosphate in the cytosol. Phosphoribosylformylglycinamidine synthase (EC 6.3.5.3), no gene assigned.
- ATP + 2-(Formamido)-N1-(5-phospho-D-ribosyl)acetamidine -> ADP + 5-amino-1-(5-phospho-D-ribosyl)imidazole + H+ + Phosphate in the cytosol. Phosphoribosylaminoimidazole synthase (EC 6.3.3.1), encoded by JX_bin_27_GM001250.
- 5-amino-1-(5-phospho-D-ribosyl)imidazole + ATP + Bicarbonate -> 5-phosphoribosyl-5-carboxyaminoimidazole + ADP + H+ + Phosphate in the cytosol. Phosphoribosylaminoimidazole carboxylase (EC 6.3.4.18), encoded by JX_bin_27_GM000177.
- 5-amino-1-(5-phospho-D-ribosyl)imidazole-4-carboxylate <-> 5-phosphoribosyl-5-carboxyaminoimidazole in the cytosol. Phosphoribosylaminoimidazole carboxylase (mutase rxn) (EC 5.4.99.18), encoded by JX_bin_27_GM000177.
- L-Aspartate + Carbamoyl phosphate -> N-Carbamoyl-L-aspartate + H+ + Phosphate in the cytosol. Aspartate carbamoyltransferase (EC 2.1.3.2), encoded by JX_bin_27_GM001649.
- (S)-Dihydroorotate + H2O <-> N-Carbamoyl-L-aspartate + H+ in the cytosol. Dihydroorotase (EC 3.5.2.3), encoded by JX_bin_27_GM001648.
- ATP + L-Glutamine + H2O + UTP -> ADP + CTP + L-Glutamate + 2 H+ + Phosphate in the cytosol. CTP synthase (glutamine) (EC 6.3.4.2), encoded by JX_bin_27_GM001427.
- (S)-Dihydroorotate + Menaquinone 8 -> Menaquinol 8 + Orotate in the cytosol. Dihydroorotic acid (menaquinone-8), encoded by JX_bin_27_GM001646 or (JX_bin_27_GM001646 and JX_bin_27_GM001647).
- Orotidine 5'-phosphate + Diphosphate <-> Orotate + 5-Phospho-alpha-D-ribose 1-diphosphate in the cytosol. Orotate phosphoribosyltransferase (EC 2.4.2.10), encoded by JX_bin_27_GM001693.
- L-Glutamine + H2O + 5-Phospho-alpha-D-ribose 1-diphosphate -> L-Glutamate + Diphosphate + 5-Phospho-beta-D-ribosylamine in the cytosol. Glutamine phosphoribosyldiphosphate amidotransferase (EC 2.4.2.14), encoded by JX_bin_27_GM001251.
- ATP + Glycine + 5-Phospho-beta-D-ribosylamine <-> ADP + N1-(5-Phospho-D-ribosyl)glycinamide + H+ + Phosphate in the cytosol. Phosphoribosylglycinamide synthase (EC 6.3.4.13), encoded by JX_bin_27_GM001247 or JX_bin_27_GM001250.
- (S)-Dihydroorotate + O2 -> Hydrogen peroxide + Orotate in the cytosol. Dihydoorotic acid dehydrogenase  irreversible (EC 1.3.99.11), encoded by JX_bin_27_GM001646 or (JX_bin_27_GM001646 and JX_bin_27_GM001647).
- H2O + IMP + NAD+ -> H+ + NADH + Xanthosine 5'-phosphate in the cytosol. IMP dehydrogenase (EC 1.1.1.205), encoded by JX_bin_27_GM000620.
- ATP + Ammonium + Xanthosine 5'-phosphate -> AMP + GMP + 2 H+ + Diphosphate in the cytosol. GMP synthase (EC 6.3.5.2), encoded by JX_bin_27_GM001253.
- DATP + GMP <-> DADP + GDP in the cytosol. Guanylate kinase  GMPdATP (EC 2.7.4.8), no gene assigned.
- ATP + L-Glutamine + H2O + Xanthosine 5'-phosphate -> AMP + L-Glutamate + GMP + 2 H+ + Diphosphate in the cytosol. GMP synthase (EC 6.3.5.2), encoded by JX_bin_27_GM001253.
- H+ + Orotidine 5'-phosphate -> CO2 + UMP in the cytosol. Orotidine-5'-phosphate decarboxylase (EC 4.1.1.23), encoded by JX_bin_27_GM001645.

Subsystem: Purine and Pyrimidine Biosynthesis